Pathway: Oxidative phosphorylation - Bartonella quintana Toulouse
KEGG pathway bqu00190
Organism: Bartonella quintana Toulouse (Prokaryotes > Bacteria > Alphaproteobacteria > Bartonella)
The steps and any description are KEGG's general ones. This genome's genes are matched to them by orthology.
Class: Metabolism > Energy metabolism

## Reactions
* Succinate + Quinone => Fumarate + Hydroquinone. Quinone + Succinate <=> Hydroquinone + Fumarate (R02164, EC 1.3.5.1). Catalysed by succinate dehydrogenase flavoprotein subunit: sdhA (BQ12700); succinate dehydrogenase iron-sulfur subunit: sdhB (BQ12690); succinate dehydrogenase cytochrome b subunit: sdhC (BQ12720); succinate dehydrogenase membrane anchor subunit: sdhD (BQ12710).
* Ubiquinone + NADH + H+ => Ubiquinol + NAD+. Ubiquinone + NADH + H+ + 4 H+ <=> Ubiquinol + NAD+ + 4 H+ (R11945, EC 7.1.1.2). Catalysed by NADH-quinone oxidoreductase subunit A: nuoA (BQ05640); NADH-quinone oxidoreductase subunit B: nuoB (BQ05650); NADH-quinone oxidoreductase subunit C: nuoC (BQ05660); NADH-quinone oxidoreductase subunit D: nuoD (BQ05670); NADH-quinone oxidoreductase subunit E: nuoE (BQ05680); NADH-quinone oxidoreductase subunit F: nuoF (BQ05690); NADH-quinone oxidoreductase subunit G: nuoG (BQ05700); NADH-quinone oxidoreductase subunit H: nuoH (BQ05710); NADH-quinone oxidoreductase subunit I: nuoI (BQ05720); NADH-quinone oxidoreductase subunit J: nuoJ (BQ05730); NADH-quinone oxidoreductase subunit K: nuoK (BQ05740); NADH-quinone oxidoreductase subunit L: nuoL (BQ05750); NADH-quinone oxidoreductase subunit M: nuoM (BQ05760); NADH-quinone oxidoreductase subunit N: nuoN (BQ05770).

## Other genes on the map
* cyoE (BQ03590): Protoheme IX farnesyltransferase [K02257; EC 2.5.1.141]
* cyoD (BQ01180): Cytochrome o ubiquinol oxidase subunit IV [K02300]
* BQ05370: Cytochrome c oxidase assembly protein [K02259; EC 1.17.99.9]
* cyoC (BQ01170): Cytochrome o ubiquinol oxidase subunit III [K02299]
* cyoB (BQ01160): Cytochrome o ubiquinol oxidase subunit I [K02298; EC 7.1.1.3]
* cyoA (BQ01150): Cytochrome o ubiquinol oxidase subunit II [K02297; EC 7.1.1.3]
* BQ02240: hypothetical protein [K08738]
* atpA (BQ12250): ATP synthase alpha chain [K02111; EC 7.1.2.2, 7.2.2.1]
* atpD (BQ12230): ATP synthase beta chain [K02112; EC 7.1.2.2, 7.2.2.1]
* atpG (BQ12240): ATP synthase gamma chain [K02115]
* atpH (BQ12260): ATP synthase delta chain [K02113]
* atpC (BQ12220): ATP synthase epsilon chain [K02114]
* atpB (BQ03130): ATP synthase A chain transmembrane protein [K02108]
* atpF1 (BQ03150): ATP synthase B chain [K02109]
* atpF2 (BQ03160): ATP synthase B chain [K02109]
* atpE (BQ03140): ATP synthase subunit C [K02110]
* ppa (BQ01580): Inorganic pyrophosphatase [K01507; EC 3.6.1.1]
* ppk (BQ07590): polyphosphate kinase [K00937; EC 2.7.4.1]

## Modules complete in this genome
* NADH:quinone oxidoreductase, prokaryotes (M00144)
* Succinate dehydrogenase, prokaryotes (M00149)
* Cytochrome o ubiquinol oxidase (M00417)
* F-type ATPase, prokaryotes and chloroplasts (M00157)
